AGORA2 Bacillus atrophaeus 1013 1: Pentose and glucuronate interconversions
Organism: Bacillus atrophaeus 1013 1
24 reactions and 47 genes.

- 2,5-Dioxopentanoate + H2O + NADP+ ⇌ 2-Oxoglutarate + 2 H+ + NADPH in the cytosol. 2,5-dioxopentanoate:NADP+ 5-oxidoreductase (EC 1.2.1.3, 1.2.1.26), encoded by BATR131_RS02305.
- D-ribulose 5-phosphate(2-) ⇌ D-Arabinose 5-phosphate in the cytosol. arabinose-5-phosphate isomerase (EC 5.3.1.13), encoded by BATR131_RS10725.
- L-arabinitol + NADP+ ⇌ L-arabinose + H+ + NADPH in the cytosol. L-arabinitol:NADP oxidoreductase (EC 1.1.1.21), encoded by BATR131_RS18310 or BATR131_RS07990.
- L-arabinose ⇌ L-Ribulose in the cytosol. L-arabinose isomerase (EC 5.3.1.4), encoded by (BATR131_RS18455 or WP_003325151.1) or (BATR131_RS14495 or BATR131_RS15950 or WP_003326683.1).
- D-Altronate → 2-Dehydro-3-deoxy-D-gluconate + H2O in the cytosol. altronate hydrolase (EC 4.2.1.7), encoded by BATR131_RS04015 or WP_003327480.1.
- 2-Dehydro-3-deoxy-D-gluconate + ATP → 2-Dehydro-3-deoxy-D-gluconate 6-phosphate + ADP + H+ in the cytosol. 2-dehydro-3-deoxygluconokinase (EC 2.7.1.178, 2.7.1.45), encoded by BATR131_RS10735 or BATR131_RS03700.
- 2-Dehydro-3-deoxy-D-gluconate + NAD+ ⇌ 2,5-Diketo-3-deoxy-D-gluconate + H+ + NADH in the cytosol. 2-deoxy-D-gluconate 3-dehydrogenase, encoded by BATR131_RS10720 or WP_003325669.1.
- 2-Deoxy-D-gluconate + NAD+ ⇌ 3-Dehydro-2-deoxy-D-gluconate + H+ + NADH in the cytosol. 2-deoxy-D-gluconate 3-dehydrogenase, encoded by BATR131_RS10720 or WP_003325669.1.
- D-ribose ⇌ D-ribulose in the cytosol. D ribose aldose ketose isomerase, encoded by BATR131_RS10465.
- GDP-L-gulose ⇌ GDP-L-galactose in the cytosol. GDP-L-gulose-epimerase, encoded by BATR131_RS00945.
- phosphate + GDP-L-galactose ⇌ D-galactopyranose 1-phosphate + GDP + H+ in the cytosol. GDP-L-galactose phosphorylase, encoded by WP_003325631.1.
- L-Galactono-1,4-lactone + O2 ⇌ L-ascorbate + Hydrogen peroxide + H+ in the cytosol. L-Galactono-1,4-lactone:oxygen 3-oxidoreductase, encoded by WP_003327732.1.
- gamma-D-Galactonolactone + H2O ⇌ D-Galactonate + H+ in the cytosol. D-Galactono-1,4-lactone hydroxyacylhydrolase, encoded by pth.
- ATP + D-Galacturonate ⇌ ADP + D-Galacturonate 1-phosphate in the cytosol. ATP:D-galacturonate 1-phosphotransferase, encoded by udk.
- D-glucuronate ⇌ D-Fructuronate in the cytosol. glucuronate isomerase (D-glucuronate) (EC 5.3.1.12), encoded by (WP_003327484.1 or BATR131_RS03995) or WP_003326781.1.
- D-Galacturonate ⇌ D-Tagaturonate in the cytosol. glucuronate isomerase (D-galacturonate) (EC 5.3.1.12), encoded by (BATR131_RS03995 or WP_003327484.1) or WP_003326781.1.
- D-Altronate + NAD+ ⇌ H+ + NADH + D-Tagaturonate in the cytosol. tagaturonate reductase (EC 1.1.1.58), encoded by BATR131_RS04010 or WP_003327481.1.
- L-Ribulose 5-phosphate ⇌ L-Xylulose 5-phosphate in the cytosol. L-ribulose-5-phosphate 3-epimerase (EC 5.1.3.22, 5.-.-.-), encoded by 723888.3.1217_38.peg or 723888.3.2855_38.peg.
- L-Ribulose 5-phosphate ⇌ D-xylulose 5-phosphate(2-) in the cytosol. L-ribulose-phosphate 4-epimerase (EC 5.1.3.4), encoded by BATR131_RS18465 or WP_003325155.1.
- ATP + L-xylulose ⇌ ADP + H+ + L-Xylulose 1-phosphate in the cytosol. Rhamnulokinase (EC 2.7.1.5), encoded by WP_004429941.1 or BATR131_RS02705.
- UDP-N-acetyl-D-glucosaminouronate ⇌ UDP-N-acetyl-D-galactosaminuronic acid in the cytosol. UDP-N-acetyl-D-glucosaminuronate 4-epimerase, encoded by BATR131_RS00945.
- H2O + 2 NAD+ + UDPglucose ⇌ 3 H+ + 2 NADH + UDP-D-glucuronate in the cytosol. UDPglucoseNAD+ oxidoreductase (EC 1.1.1.22), encoded by BATR131_RS13395 or BATR131_RS20385 or BATR131_RS16790 or WP_003326627.1 or BATR131_RS20380 or WP_003326876.1 or WP_013390668.1 or BATR131_RS16045 or BATR131_RS20390.
- UDP-D-glucuronate ⇌ UDPgalacturonate in the cytosol. UDPglucuronate 4-epimerase, encoded by WP_003326273.1 or WP_003325516.1 or BATR131_RS09425.
- aldehydo-D-xylose ⇌ D-xylulose in the cytosol. xylose isomerase (EC 5.3.1.5), encoded by WP_003328038.1 or (BATR131_RS02610 or AAHT65_RS01490).

Genes: BATR131_RS02305, BATR131_RS10725, BATR131_RS18310, BATR131_RS07990, BATR131_RS04015, WP_003327480.1, BATR131_RS18455, WP_003325151.1, BATR131_RS14495, BATR131_RS15950, WP_003326683.1, BATR131_RS10735, BATR131_RS03700, BATR131_RS10720, WP_003325669.1, BATR131_RS10465, WP_003325631.1, BATR131_RS00945, WP_003327732.1, pth, udk, WP_003327484.1, BATR131_RS03995, WP_003326781.1, 723888.3.1217_38.peg, 723888.3.2855_38.peg, BATR131_RS18465, WP_003325155.1, WP_004429941.1, BATR131_RS02705, BATR131_RS04010, WP_003327481.1, BATR131_RS13395, BATR131_RS20385, BATR131_RS16790, WP_003326627.1, BATR131_RS20380, WP_003326876.1, WP_013390668.1, BATR131_RS16045, BATR131_RS20390, WP_003326273.1, WP_003325516.1, BATR131_RS09425, WP_003328038.1, BATR131_RS02610, AAHT65_RS01490